Naphthalene degradation in Actinomadura chibensis
Subsystem of 392828.3 (emmamglass/ProbioticsAndWomensHealth), a genome-scale metabolic model of Actinomadura chibensis. It holds 11 reactions and 20 genes.
The model file names no subsystems; reactions are grouped by the subsystem or pathway that their identifiers have in BiGG, VMH, KEGG or MetaCyc, so a group may be only a fragment of its pathway.
Gene identifiers with a prefix, such as mkn:MKAN_07995, appear to be sequence matches in KEGG and can belong to other species.

1. Alcohol:Nad+ Oxidoreductase (rxn31891_c), EC 1.1.1.1
   (2-Naphthyl)methanol + NAD <-> 2-Naphthaldehyde + NADH + H+  (cytosol)
   Genes: mkn:MKAN_07995 or bts:Btus_1061 or rpc:RPC_2974 or msm:MSMEG_6616 or tcu:Tcur_2022 or btk:BT9727_0165 or snz:DC008_30700 or sct:SCAT_2371 or snz:DC008_00430 or hma:pNG7278 or hma:pNG7103 or amyc:CU254_22055 or rpb:RPB_1148 or bul:BW21_1944

2. 1-Hydroxymethylnaphthalene:Nad+ Oxidoreductase (rxn04726_c), EC 1.1.1.1
   1-Naphthalenemethanol + NAD <-> 1-Naphthaldehyde + NADH + H+  (cytosol)
   Genes: mkn:MKAN_07995 or bts:Btus_1061 or rpc:RPC_2974 or msm:MSMEG_6616 or tcu:Tcur_2022 or btk:BT9727_0165 or snz:DC008_30700 or sct:SCAT_2371 or snz:DC008_00430 or hma:pNG7278 or hma:pNG7103 or amyc:CU254_22055 or rpb:RPB_1148 or bul:BW21_1944

3. naphthalene,NADH:oxygen oxidoreductase (1,2-hydroxylating) (rxn04746_c), EC 1.14.12.12
   2-Methylnaphthalene + NADH + O2 + H+ -> cis-1,2-Dihydroxy-1,2-dihydro-7-methylnaphthalene + NAD  (cytosol)
   Genes: actw:F7P10_31715

4. naphthalene,NADH:oxygen oxidoreductase (1,2-hydroxylating) (rxn04718_c), EC 1.14.12.12
   1-Methylnaphthalene + NADH + O2 + H+ -> cis-1,2-Dihydroxy-1,2-dihydro-8-methylnaphthalene + NAD  (cytosol)
   Genes: actw:F7P10_31715

5. naphthalene,NADH:oxygen oxidoreductase (1,2-hydroxylating) (rxn04739_c), EC 1.14.12.12
   NADH + O2 + H+ + (2-Naphthyl)methanol -> cis-1,2-Dihydroxy-1,2-dihydro-7-hydroxymethylnaphthalene + NAD  (cytosol)
   Genes: actw:F7P10_31715

6. Salicylate,Nadph:Oxygen Oxidoreductase (5-Hydroxylating) (rxn07524_c), EC 1.14.13.-
   SALC + NADPH + O2 + H+ -> Gentisate + H2O + NADP  (cytosol)
   Genes: actw:F7P10_31715 or gbi:PG2T_03615

7. rxn07523 (rxn07523_c), EC 1.14.13.-, 1.14.13.172
   NADH + O2 + H+ + SALC -> H2O + NAD + Gentisate  (cytosol)
   Genes: actw:F7P10_31715 or gbi:PG2T_03615

8. naphthalene,NADH:oxygen oxidoreductase (1,2-hydroxylating) (rxn02125_c), EC 1.14.12.12
   Naphthalene + NADH + O2 + H+ -> cis-1,2-Dihydronaphthalene-1,2-diol + NAD  (cytosol)
   Genes: actw:F7P10_31715

9. Salicylate,Nadh:Oxygen Oxidoreductase (1-Hydroxylating,Decarboxylating) (rxn04748_c), EC 1.14.13.1
   m-Cresotic acid + NADH + O2 + 2 H+ -> H2O + NAD + CO2 + 4-Methylcatechol  (cytosol)
   Genes: ppk:U875_18085 or sco:SCO3245 or psee:FRP1_25465 or pzh:CX676_06055

10. Salicylate,Nadh:Oxygen Oxidoreductase (1-Hydroxylating,Decarboxylating) (rxn04724_c), EC 1.14.13.1
   3-Methylsalicylate + NADH + O2 + 2 H+ -> H2O + NAD + CO2 + 3-Methylcatechol  (cytosol)
   Genes: ppk:U875_18085 or sco:SCO3245 or psee:FRP1_25465 or pzh:CX676_06055

11. Salicylate,Nadh:Oxygen Oxidoreductase (1-Hydroxylating,Decarboxylating) (rxn04745_c), EC 1.14.13.1
   4-Hydroxymethylsalicylate + NADH + O2 + 2 H+ -> 4-Hydroxymethylcatechol + H2O + NAD + CO2  (cytosol)
   Genes: ppk:U875_18085 or sco:SCO3245 or psee:FRP1_25465 or pzh:CX676_06055

Genes: mkn:MKAN_07995, bts:Btus_1061, rpc:RPC_2974, msm:MSMEG_6616, tcu:Tcur_2022, btk:BT9727_0165, snz:DC008_30700, sct:SCAT_2371, snz:DC008_00430, hma:pNG7278, hma:pNG7103, amyc:CU254_22055, rpb:RPB_1148, bul:BW21_1944, actw:F7P10_31715, gbi:PG2T_03615, ppk:U875_18085, sco:SCO3245, psee:FRP1_25465, pzh:CX676_06055